4 hydroxyphenylacetate catabolism in Dermacoccus nishinomiyaensis M25
Subsystem of EMBL GEMs Dermacoccus nishinomiyaensis M25, a genome-scale metabolic model of Dermacoccus nishinomiyaensis M25. It holds 7 reactions and 5 genes.
The model file names no subsystems; reactions are grouped by the subsystem or pathway that their identifiers have in BiGG, VMH, KEGG or MetaCyc, so a group may be only a fragment of its pathway.

reaction | equation | compartment | EC | gene rule | PMID
4 hydroxyphenylacetate 3 monooxygenase FADH2 | Flavin adenine dinucleotide reduced + O2 + 4-Hydroxyphenylacetate => Flavin adenine dinucleotide oxidized + H2O + 3-4-Dihydroxyphenylacetate | cytosol | 1.14.14.9 | WP_038569820.1 | -
3 4 dihydroxyphenylacetate 2 3 dioxygenase | O2 + 3-4-Dihydroxyphenylacetate => H+ + 2-Hydroxy-5-carboxymethylmuconate-Semialdehyde | cytosol | 1.13.11.15 | WP_038566493.1 | -
4 carboxy 2 hydroxymuconate 6 semialdehyde dehydrogenase | H2O + Nicotinamide adenine dinucleotide + 2-Hydroxy-5-carboxymethylmuconate-Semialdehyde => 2 H+ + Nicotinamide adenine dinucleotide - reduced + 5-Carboxymethyl-2-hydroxymuconate | cytosol | 1.2.1.60 | WP_038570058.1 | -
4 hydroxyphenylacetate 3 monooxygenase nadh | H+ + Nicotinamide adenine dinucleotide - reduced + O2 + 4-Hydroxyphenylacetate => H2O + Nicotinamide adenine dinucleotide + 3-4-Dihydroxyphenylacetate | cytosol | 1.14.14.9 | WP_038569820.1 or WP_081873765.1 | -
5 carboxy 2 oxohept 3 enedioate decarboxylation | H+ + 5-Carboxy-2-oxohept-3-enedioate => CO2 + 2-Hydroxyhepta-2-4-dienedioate | cytosol | - | DYE07_RS04135 | -
2hh24dd hydratase | H2O + 2-Hydroxyhepta-2-4-dienedioate => 4-Hydroxy-2-ketopimelate | cytosol | - | - | -
4h2kpi Lyase | 4-Hydroxy-2-ketopimelate => Pyruvate + Succinic semialdehyde | cytosol | 4.1.2.52 | - | -

Genes: WP_038569820.1, WP_038570058.1, WP_038566493.1, WP_081873765.1, DYE07_RS04135